Pathway: Metabolic pathways - Aquitalea sp. USM4 (part 8 of 9)
KEGG pathway aqs01100
Organism: Aquitalea sp. USM4 (Prokaryotes > Bacteria > Betaproteobacteria > Aquitalea)
Genes are placed on KEGG's reference pathway by orthology. The organism may not use every step.

Further reactions:
  Thiamin diphosphate <=> Thiamin monophosphate. Thiamin diphosphate + H2O <=> Thiamin monophosphate + Orthophosphate (R00615, EC 3.6.1.-). Catalysed by ribosome biogenesis GTPase / thiamine phosphate phosphatase: rsgA.
  Thiamin diphosphate <=> Thiamin triphosphate. Thiamin diphosphate + ADP <=> Thiamin triphosphate + AMP (R11319, EC 2.7.4.3). Catalysed by adenylate kinase: DKK66_03590.
  Inositol 1-phosphate <=> myo-Inositol. Inositol 1-phosphate + H2O <=> myo-Inositol + Orthophosphate (R01185, EC 3.1.3.25). Catalysed by myo-inositol-1(or 4)-monophosphatase: DKK66_07810, DKK66_10660.
  myo-Inositol <=> 2,4,6/3,5-Pentahydroxycyclohexanone. myo-Inositol + NAD+ <=> 2,4,6/3,5-Pentahydroxycyclohexanone + NADH + H+ (R01183, EC 1.1.1.18). Catalysed by myo-inositol 2-dehydrogenase / D-chiro-inositol 1-dehydrogenase: DKK66_02440, iolG (DKK66_02455), DKK66_02460.
  2,4,6/3,5-Pentahydroxycyclohexanone <=> 3D-3,5/4-Trihydroxycyclohexane-1,2-dione. 2,4,6/3,5-Pentahydroxycyclohexanone <=> 3D-3,5/4-Trihydroxycyclohexane-1,2-dione + H2O (R02782, EC 4.2.1.44). Catalysed by inosose dehydratase: iolE (DKK66_02380), iolE (DKK66_02415).
  3D-3,5/4-Trihydroxycyclohexane-1,2-dione <=> 5-Deoxy-D-glucuronate. 3D-3,5/4-Trihydroxycyclohexane-1,2-dione + H2O <=> 5-Deoxy-D-glucuronate (R08603, EC 3.7.1.22). Catalysed by 3D-(3,5/4)-trihydroxycyclohexane-1,2-dione acylhydrolase (decyclizing): iolD (DKK66_02420).
  5-Deoxy-D-glucuronate <=> 2-Deoxy-5-keto-D-gluconic acid (R08503, EC 5.3.1.30). Catalysed by 5-deoxy-glucuronate isomerase: iolB (DKK66_02375).
  Menaquinone <=> Menaquinol. Menaquinone + H+ + NADH <=> Menaquinol + NAD+ (R02964, EC 1.6.5.2). Catalysed by NAD(P)H dehydrogenase (quinone): DKK66_09455, DKK66_11920.
  3,4-Dihydroxybenzoate <=> 4-Carboxy-2-hydroxymuconate semialdehyde. 3,4-Dihydroxybenzoate + Oxygen <=> 4-Carboxy-2-hydroxymuconate semialdehyde (R01632, EC 1.13.11.8). Catalysed by protocatechuate 4,5-dioxygenase, alpha chain: DKK66_18640, ligA (DKK66_18670); protocatechuate 4,5-dioxygenase, beta chain: DKK66_18645, DKK66_18665.
  4-Hydroxybenzoate <=> 3,4-Dihydroxybenzoate. 4-Hydroxybenzoate + Oxygen + NADPH + H+ <=> 3,4-Dihydroxybenzoate + NADP+ + H2O (R01298, EC 1.14.13.2). Catalysed by p-hydroxybenzoate 3-monooxygenase: pobA (DKK66_19085).
  2-Polyprenyl-6-methoxyphenol <=> 2-Polyprenyl-6-methoxy-1,4-benzoquinone. 2-Polyprenyl-6-methoxyphenol + Oxygen <=> 2-Polyprenyl-6-methoxy-1,4-benzoquinone + H2O (R08773, EC 1.14.13.-). Catalysed by 2-octaprenyl-6-methoxyphenol hydroxylase: DKK66_00540.
  2-Polyprenyl-6-methoxy-1,4-benzoquinone <=> 2-Polyprenyl-3-methyl-6-methoxy-1,4-benzoquinone. 2-Polyprenyl-6-methoxy-1,4-benzoquinone + S-Adenosyl-L-methionine <=> 2-Polyprenyl-3-methyl-6-methoxy-1,4-benzoquinone + S-Adenosyl-L-homocysteine (R08774). Catalysed by demethylmenaquinone methyltransferase / 2-methoxy-6-polyprenyl-1,4-benzoquinol methylase: DKK66_03950.
  2-Polyprenyl-3-methyl-6-methoxy-1,4-benzoquinone <=> 2-Polyprenyl-3-methyl-5-hydroxy-6-methoxy-1,4-benzoquinone. 2-Polyprenyl-3-methyl-6-methoxy-1,4-benzoquinone + Reduced acceptor + Oxygen <=> 2-Polyprenyl-3-methyl-5-hydroxy-6-methoxy-1,4-benzoquinone + Acceptor + H2O (R08775, EC 1.14.13.-). Catalysed by 3-demethoxyubiquinol 3-hydroxylase: ubiF; 3-demethoxyubiquinol 3-hydroxylase: DKK66_03230.
  Links Ubiquinol and Ubiquinone. 2 Ubiquinol + Oxygen + 4 H+ <=> 2 Ubiquinone + 2 H2O + 4 H+ (R11325, EC 7.1.1.7). Catalysed by cytochrome bd ubiquinol oxidase subunit I: DKK66_10625, DKK66_16040, DKK66_18980; cytochrome bd ubiquinol oxidase subunit II: DKK66_10630, cydB (DKK66_16045), cydB (DKK66_18975).
  Links Ubiquinol and Ubiquinone. 2 Ubiquinol + Oxygen + 8 H+ <=> 2 Ubiquinone + 2 H2O + 8 H+ (R11335, EC 7.1.1.3). Catalysed by cytochrome o ubiquinol oxidase subunit II: cyoA (DKK66_04640); cytochrome o ubiquinol oxidase subunit I: cyoB (DKK66_04635).
  L-Homocysteine <=> L-Methionine. S-Methyl-L-methionine + L-Homocysteine <=> 2 L-Methionine (R11063, EC 2.1.1.10). Catalysed by homocysteine S-methyltransferase: DKK66_15555.
  meso-2,6-Diaminoheptanedioate <=> UDP-N-acetylmuramoyl-L-alanyl-gamma-D-glutamyl-meso-2,6-diaminopimelate. ATP + UDP-N-acetylmuramoyl-L-alanyl-D-glutamate + meso-2,6-Diaminoheptanedioate <=> ADP + Orthophosphate + UDP-N-acetylmuramoyl-L-alanyl-gamma-D-glutamyl-meso-2,6-diaminopimelate (R02788, EC 6.3.2.13). Catalysed by UDP-N-acetylmuramoyl-L-alanyl-D-glutamate--2,6-diaminopimelate ligase: DKK66_06490.
  UDP-N-acetylmuramoyl-L-alanyl-gamma-D-glutamyl-meso-2,6-diaminopimelate <=> UDP-N-acetylmuramoyl-L-alanyl-D-glutamyl-6-carboxy-L-lysyl-D-alanyl-D-alanine. ATP + UDP-N-acetylmuramoyl-L-alanyl-gamma-D-glutamyl-meso-2,6-diaminopimelate + D-Alanyl-D-alanine <=> ADP + Orthophosphate + UDP-N-acetylmuramoyl-L-alanyl-D-glutamyl-6-carboxy-L-lysyl-D-alanyl-D-alanine (R04617, EC 6.3.2.10). Catalysed by UDP-N-acetylmuramoyl-tripeptide--D-alanyl-D-alanine ligase: DKK66_06485.
  UDP-N-acetylmuramoyl-L-alanyl-D-glutamyl-6-carboxy-L-lysyl-D-alanyl-D-alanine <=> Undecaprenyl-diphospho-N-acetylmuramoyl-L-alanyl-D-glutamyl-meso-2,6-diaminopimeloyl-D-alanyl-D-alanine. UDP-N-acetylmuramoyl-L-alanyl-D-glutamyl-6-carboxy-L-lysyl-D-alanyl-D-alanine + di-trans,poly-cis-Undecaprenyl phosphate <=> UMP + Undecaprenyl-diphospho-N-acetylmuramoyl-L-alanyl-D-glutamyl-meso-2,6-diaminopimeloyl-D-alanyl-D-alanine (R05630, EC 2.7.8.13). Catalysed by phospho-N-acetylmuramoyl-pentapeptide-transferase: DKK66_06480.
  Undecaprenyl-diphospho-N-acetylmuramoyl-L-alanyl-D-glutamyl-meso-2,6-diaminopimeloyl-D-alanyl-D-alanine <=> Undecaprenyl-diphospho-N-acetylmuramoyl-(N-acetylglucosamine)-L-alanyl-D-glutamyl-meso-2,6-diaminopimeloyl-D-alanyl-D-alanine. Undecaprenyl-diphospho-N-acetylmuramoyl-L-alanyl-D-glutamyl-meso-2,6-diaminopimeloyl-D-alanyl-D-alanine + UDP-N-acetyl-alpha-D-glucosamine <=> Undecaprenyl-diphospho-N-acetylmuramoyl-(N-acetylglucosamine)-L-alanyl-D-glutamyl-meso-2,6-diaminopimeloyl-D-alanyl-D-alanine + UDP (R05032, EC 2.4.1.227). Catalysed by UDP-N-acetylglucosamine--N-acetylmuramyl-(pentapeptide) pyrophosphoryl-undecaprenol N-acetylglucosamine transferase: murG (DKK66_06465).
  Sucrose <=> D-Glucose + D-Fructose. Sucrose + H2O <=> D-Fructose + D-Glucose (R00801, EC 3.2.1.26). Catalysed by beta-fructofuranosidase: DKK66_16125.
  Cellobiose <=> D-Glucose. Cellobiose + H2O <=> 2 D-Glucose (R00306, EC 3.2.1.21). Catalysed by beta-glucosidase: DKK66_12945.
  Cellodextrin <=> Cellobiose. Cellodextrin + (n-2) H2O <=> (n-2) D-Glucose + Cellobiose (R02887, EC 3.2.1.21). Catalysed by beta-glucosidase: DKK66_12945.
  beta-D-Glucoside <=> D-Glucose. beta-D-Glucoside + H2O <=> D-Glucose + ROH (R03527, EC 3.2.1.21). Catalysed by beta-glucosidase: DKK66_12945.
  D-Glucarate <=> 5-Dehydro-4-deoxy-D-glucarate. D-Glucarate <=> 5-Dehydro-4-deoxy-D-glucarate + H2O (R02752, EC 4.2.1.40). Catalysed by glucarate dehydratase: DKK66_13120.
  D-Glucarate <=> 2-Dehydro-3-deoxy-D-glucarate. D-Glucarate <=> 2-Dehydro-3-deoxy-D-glucarate + H2O (R08056, EC 4.2.1.40). Catalysed by glucarate dehydratase: DKK66_13120.
  L-Gulonate <=> D-Fructuronate. L-Gulonate + NAD+ <=> D-Fructuronate + NADH + H+ (R10848, EC 1.1.1.380). Catalysed by L-gulonate 5-dehydrogenase: DKK66_01835.
  O-Succinyl-L-homoserine <=> L-Homocysteine. O-Succinyl-L-homoserine + Hydrogen sulfide <=> L-Homocysteine + Succinate (R01288, EC 2.5.1.-). Catalysed by O-succinylhomoserine sulfhydrylase: DKK66_00115.
  (Indol-3-yl)acetamide <=> Indole-3-acetate. (Indol-3-yl)acetamide + H2O <=> Indole-3-acetate + Ammonia (R03096, EC 3.5.1.4). Catalysed by amidase: DKK66_03480, DKK66_04880.
  3,4-Dihydroxyphenylacetaldehyde <=> 3,4-Dihydroxyphenylacetate. 3,4-Dihydroxyphenylacetaldehyde + NAD+ + H2O <=> 3,4-Dihydroxyphenylacetate + NADH + H+ (R03300, EC 1.2.1.39). Catalysed by phenylacetaldehyde dehydrogenase: DKK66_02085.
  L-Formylkynurenine <=> Formylanthranilate. L-Formylkynurenine + H2O <=> Formylanthranilate + L-Alanine (R03936, EC 3.7.1.3). Catalysed by kynureninase: kynU.
  Formylanthranilate <=> Anthranilate. Formylanthranilate + H2O <=> Formate + Anthranilate (R00988, EC 3.5.1.9). Catalysed by arylformamidase: DKK66_07185.
  Anthranilate <=> L-Kynurenine. L-Kynurenine + H2O <=> Anthranilate + L-Alanine (R00987, EC 3.7.1.3). Catalysed by kynureninase: kynU.
  3-Hydroxyanthranilate <=> Cinnavalininate. 2 3-Hydroxyanthranilate + 4 Oxygen <=> Cinnavalininate + 2 Superoxide + 2 Hydrogen peroxide + 2 H+ (R02670, EC 1.11.1.21, 1.11.1.6). Catalysed by catalase: DKK66_17575; catalase-peroxidase: katG.
  Nicotinate D-ribonucleotide <=> Nicotinate. Nicotinate D-ribonucleotide + Diphosphate + ADP + Orthophosphate <=> Nicotinate + 5-Phospho-alpha-D-ribose 1-diphosphate + ATP + H2O + H+ (R01724, EC 6.3.4.21). Catalysed by nicotinate phosphoribosyltransferase: pncB (DKK66_12740).
  Nicotinate <=> Nicotinamide. Nicotinamide + H2O <=> Nicotinate + Ammonia (R01268, EC 3.5.1.19). Catalysed by nicotinamidase/pyrazinamidase: DKK66_18410.
  Nicotinate D-ribonucleotide <=> Deamino-NAD+. Deamino-NAD+ + H2O <=> AMP + Nicotinate D-ribonucleotide (R03004, EC 3.6.1.22). Catalysed by NAD+ diphosphatase: DKK66_18130.
  Nicotinate D-ribonucleotide <=> Nicotinate D-ribonucleoside. Nicotinate D-ribonucleotide + H2O <=> Nicotinate D-ribonucleoside + Orthophosphate (R03346, EC 3.1.3.5). Catalysed by 5'/3'-nucleotidase: DKK66_10520.
  Nicotinate D-ribonucleoside <=> Nicotinate. Nicotinate D-ribonucleoside + Orthophosphate <=> Nicotinate + alpha-D-Ribose 1-phosphate + H+ (R02295, EC 2.4.2.1). Catalysed by purine-nucleoside phosphorylase: deoD.
  NAD+ <=> NADP+. ATP + NAD+ <=> ADP + NADP+ (R00104, EC 2.7.1.23). Catalysed by NAD+ kinase: DKK66_16270.
  NAD+ <=> Nicotinamide. NAD+ + Histone N6-acetyl-L-lysine + H2O <=> Nicotinamide + Histone-L-lysine + O-Acetyl-ADP-ribose + H+ (R10633, EC 2.3.1.286). Catalysed by NAD-dependent protein deacetylase/lipoamidase: DKK66_07715.
  NAD+ <=> Nicotinamide. NAD+ + Protein N6-acetyl-L-lysine + H2O <=> Nicotinamide + Protein lysine + O-Acetyl-ADP-ribose + H+ (R10634, EC 2.3.1.286). Catalysed by NAD-dependent protein deacetylase/lipoamidase: DKK66_07715.
  NAD+ <=> NADP+. NADPH + NAD+ + H+ <=> NADP+ + NADH + H+ (R13176, EC 7.1.1.1). Catalysed by proton-translocating NAD(P)+ transhydrogenase subunit alpha: DKK66_06885, DKK66_06890; proton-translocating NAD(P)+ transhydrogenase subunit beta: DKK66_06880.
  dGDP <=> dGTP. dGTP + Pyruvate <=> dGDP + Phosphoenolpyruvate (R01858, EC 2.7.1.40). Catalysed by pyruvate kinase: pyk.
  dGDP <=> dGMP. ATP + dGMP <=> ADP + dGDP (R02090, EC 2.7.4.8). Catalysed by guanylate kinase: DKK66_04160.
  dCDP <=> dCMP. ATP + dCMP <=> ADP + dCDP (R01665, EC 2.7.4.25). Catalysed by CMP/dCMP kinase: DKK66_13000.
  L-Alanine <=> Pyruvate. L-Alanine + NAD+ + H2O <=> Pyruvate + Ammonia + NADH + H+ (R00396, EC 1.4.1.1). Catalysed by alanine dehydrogenase: ald (DKK66_00515).
  L-Alanine <=> D-Alanine (R00401, EC 5.1.1.1). Catalysed by alanine racemase: alr (DKK66_04260), alr (DKK66_13540).
  Formate <=> CO2. Formate + NAD+ <=> H+ + CO2 + NADH (R00519, EC 1.17.1.9). Catalysed by formate dehydrogenase major subunit: DKK66_03725, fdnG (DKK66_03730), DKK66_10885; formate dehydrogenase iron-sulfur subunit: fdxH (DKK66_03735), DKK66_10880; formate dehydrogenase subunit delta: DKK66_10890; formate dehydrogenase subunit gamma: DKK66_03740, DKK66_10875.
  L-Citrulline <=> L-Arginine. L-Arginine + H2O <=> L-Citrulline + Ammonia (R00552, EC 3.5.3.6). Catalysed by arginine deiminase: DKK66_04200, DKK66_12665.
  4-Guanidinobutanamide <=> 4-Guanidinobutanoate. 4-Guanidinobutanamide + H2O <=> 4-Guanidinobutanoate + Ammonia (R03180, EC 3.5.1.4). Catalysed by amidase: DKK66_03480, DKK66_04880.
  4-Guanidinobutanoate <=> 4-Aminobutanoate. 4-Guanidinobutanoate + H2O <=> 4-Aminobutanoate + Urea (R01990, EC 3.5.3.7). Catalysed by guanidinobutyrase: speB (DKK66_07265).
  Indole <=> L-Tryptophan. L-Tryptophan + H2O <=> Indole + Pyruvate + Ammonia (R00673, EC 4.1.99.1). Catalysed by tryptophanase: tnaA (DKK66_02995).
  Indole <=> L-Tryptophan. L-Serine + Indole <=> L-Tryptophan + H2O (R00674, EC 4.2.1.20). Catalysed by tryptophan synthase alpha chain: DKK66_14365; tryptophan synthase beta chain: trpB.
  3-Dehydroshikimate <=> Shikimate. Shikimate + NAD+ <=> 3-Dehydroshikimate + NADH + H+ (R06847, EC 1.1.1.24). Catalysed by quinate/shikimate dehydrogenase (NAD+): DKK66_18620.
  Pyridoxal phosphate <=> Pyridoxamine phosphate. Pyridoxamine phosphate + H2O + Oxygen <=> Pyridoxal phosphate + Ammonia + Hydrogen peroxide (R00277, EC 1.4.3.5). Catalysed by pyridoxamine 5'-phosphate oxidase: pdxH.
  D-Gluconic acid <=> 6-Phospho-D-gluconate. ATP + D-Gluconic acid <=> ADP + 6-Phospho-D-gluconate (R01737, EC 2.7.1.12). Catalysed by gluconokinase: DKK66_00290.
  O-Phospho-L-serine <=> L-Cysteine. O-Phospho-L-serine + Hydrogen sulfide <=> L-Cysteine + Orthophosphate (R07274, EC 2.5.1.47). Catalysed by cysteine synthase: cysK, DKK66_05180.
  Androsta-1,4-diene-3,17-dione <=> 9alpha-Hydroxyandrosta-1,4-diene-3,17-dione. Androsta-1,4-diene-3,17-dione + 2 Reduced ferredoxin + 2 H+ + Oxygen <=> 9alpha-Hydroxyandrosta-1,4-diene-3,17-dione + 2 Oxidized ferredoxin + H2O (R09860, EC 1.14.15.30). Catalysed by 3-ketosteroid 9alpha-monooxygenase subunit B: DKK66_00835.
  Thymine <=> Thymidine. Thymidine + Orthophosphate <=> Thymine + 2-Deoxy-D-ribose 1-phosphate (R01570, EC 2.4.2.2, 2.4.2.4). Catalysed by thymidine phosphorylase: deoA (DKK66_10410); purine/pyrimidine-nucleoside phosphorylase: DKK66_15255.
  Thymidine <=> dTMP. ATP + Thymidine <=> ADP + dTMP (R01567, EC 2.7.1.21). Catalysed by thymidine kinase: DKK66_14560.
  dTTP <=> dTMP. dTTP + H2O <=> dTMP + Diphosphate (R11323, EC 3.6.1.-). Catalysed by nucleoside triphosphate pyrophosphatase: DKK66_06180.
  Thymidine <=> dTMP. dTMP + H2O <=> Thymidine + Orthophosphate (R01569, EC 3.1.3.5). Catalysed by 5'/3'-nucleotidase: DKK66_10520.
  7,8-Diaminononanoate <=> 8-Amino-7-(carboxyamino)nonanoate. 7,8-Diaminononanoate + CO2 <=> 8-Amino-7-(carboxyamino)nonanoate (R12933, EC 6.3.3.3). Catalysed by dethiobiotin synthetase: bioD.
  3-Hydroxypimeloyl-CoA <=> 3-Oxopimeloyl-CoA. 3-Hydroxypimeloyl-CoA + NAD+ <=> 3-Oxopimeloyl-CoA + NADH + H+ (R05305, EC 1.1.1.35). Catalysed by 3-hydroxyacyl-CoA dehydrogenase: DKK66_00090.
  3-Oxopimeloyl-CoA <=> Glutaryl-CoA. 3-Oxopimeloyl-CoA + CoA <=> Glutaryl-CoA + Acetyl-CoA (R05586, EC 2.3.1.16). Catalysed by acetyl-CoA acyltransferase: DKK66_00085.
  Biotin <=> Biotinyl-5'-AMP. ATP + Biotin <=> Diphosphate + Biotinyl-5'-AMP (R01074, EC 6.3.4.15). Catalysed by BirA family transcriptional regulator, biotin operon repressor / biotin---[acetyl-CoA-carboxylase] ligase: DKK66_08350.
  Biotinyl-5'-AMP <=> Holo-[carboxylase]. Biotinyl-5'-AMP + Apo-[carboxylase] <=> AMP + Holo-[carboxylase] (R05145, EC 6.3.4.15). Catalysed by BirA family transcriptional regulator, biotin operon repressor / biotin---[acetyl-CoA-carboxylase] ligase: DKK66_08350.
  (S)-Ureidoglycolate <=> Urea. (S)-Ureidoglycolate <=> Glyoxylate + Urea (R00776, EC 4.3.2.3). Catalysed by ureidoglycolate lyase: DKK66_11840, DKK66_19050.
  Urea <=> HCO3-. Urea + 2 H2O <=> HCO3- + 2 Ammonia (R13420, EC 3.5.1.5). Catalysed by urease subunit alpha: ureC (DKK66_00360); urease subunit beta: DKK66_00365; urease subunit gamma: DKK66_00370.
  HCO3- <=> CO2. HCO3- + H+ <=> CO2 + H2O (R10092, EC 4.2.1.1). Catalysed by carbonic anhydrase: DKK66_08505, DKK66_11425.
  S-Adenosyl-L-homocysteine <=> S-Inosyl-L-homocysteine. S-Adenosyl-L-homocysteine + H2O <=> S-Inosyl-L-homocysteine + Ammonia (R00193, EC 3.5.4.28). Catalysed by 5-methylthioadenosine/S-adenosylhomocysteine deaminase: DKK66_03150.
  7,8-Dihydrobiopterin <=> Biopterin. 7,8-Dihydrobiopterin + NADP+ <=> Biopterin + NADPH + H+ (R12644, EC 1.5.1.33). Catalysed by pteridine reductase: DKK66_05325.
  Tetrahydrobiopterin <=> Biopterin. Tetrahydrobiopterin + 2 NADP+ <=> Biopterin + 2 NADPH + 2 H+ (R01812, EC 1.5.1.33). Catalysed by pteridine reductase: DKK66_05325.
  Tetrahydrobiopterin <=> 4a-Hydroxytetrahydrobiopterin. L-Phenylalanine + Tetrahydrobiopterin + Oxygen <=> L-Tyrosine + 4a-Hydroxytetrahydrobiopterin (R07211, EC 1.14.16.1). Catalysed by phenylalanine-4-hydroxylase: DKK66_13435.
  4a-Hydroxytetrahydrobiopterin <=> Dihydrobiopterin. 4a-Hydroxytetrahydrobiopterin <=> Dihydrobiopterin + H2O (R04734, EC 4.2.1.96). Catalysed by 4a-hydroxytetrahydrobiopterin dehydratase: DKK66_18155.
  Tetrahydrobiopterin <=> 7,8-Dihydrobiopterin. Tetrahydrobiopterin + NADP+ <=> 7,8-Dihydrobiopterin + NADPH + H+ (R11765, EC 1.5.1.3, 1.5.1.33). Catalysed by dihydrofolate reductase: DKK66_03165; pteridine reductase: DKK66_05325.
  O-Acetyl-L-serine <=> S-Sulfo-L-cysteine. O-Acetyl-L-serine + Thiosulfate <=> S-Sulfo-L-cysteine + Acetate (R03132, EC 2.5.1.144). Catalysed by S-sulfo-L-cysteine synthase (O-acetyl-L-serine-dependent): DKK66_13040.
  Naringenin <=> Naringenin 7-O-beta-D-glucoside. Naringenin 7-O-beta-D-glucoside + H2O <=> Naringenin + beta-D-Glucose (R13081, EC 3.2.1.21). Catalysed by beta-glucosidase: DKK66_12945.
  (S)-4-Hydroxymandelonitrile <=> Dhurrin. Dhurrin + H2O <=> (S)-4-Hydroxymandelonitrile + beta-D-Glucose (R10035, EC 3.2.1.21). Catalysed by beta-glucosidase: DKK66_12945.
  Reduced FMN <=> FMN. Reduced FMN + NADP+ <=> FMN + NADPH + H+ (R05706, EC 1.5.1.38, 1.5.1.39). Catalysed by FMN reductase: ssuE; FMN reductase [NAD(P)H]: DKK66_12120.
  Reduced FMN <=> Dimethylbenzimidazole. Reduced FMN + Oxygen <=> Dimethylbenzimidazole + D-Erythrose 4-phosphate + H2O (R09083, EC 1.13.11.79). Catalysed by 5,6-dimethylbenzimidazole synthase: bluB (DKK66_15345).
  Reduced FMN <=> Prenylated FMNH2. Dimethylallyl phosphate + Reduced FMN <=> Prenylated FMNH2 + Orthophosphate (R11225, EC 2.5.1.129). Catalysed by flavin prenyltransferase: DKK66_03560.
  2-Hydroxy-5-carboxymethylmuconate semialdehyde <=> 5-Carboxymethyl-2-hydroxymuconate. 2-Hydroxy-5-carboxymethylmuconate semialdehyde + NADP+ + H2O <=> 5-Carboxymethyl-2-hydroxymuconate + NADPH + H+ (R04419, EC 1.1.1.312). Catalysed by 2-hydroxy-4-carboxymuconate semialdehyde hemiacetal dehydrogenase: DKK66_18660.
  2-Hydroxyhepta-2,4-dienedioate <=> 2,4-Dihydroxyhept-2-enedioate. 2-Hydroxyhepta-2,4-dienedioate + H2O <=> 2,4-Dihydroxyhept-2-enedioate (R06897, EC 4.2.1.-). Catalysed by 2-oxo-hept-3-ene-1,7-dioate hydratase: hpaH (DKK66_02135).
  2-Oxohept-3-enedioate <=> 2,4-Dihydroxyhept-2-enedioate. 2-Oxohept-3-enedioate + H2O <=> 2,4-Dihydroxyhept-2-enedioate (R04132, EC 4.2.1.-). Catalysed by 2-oxo-hept-3-ene-1,7-dioate hydratase: hpaH.
  Formaldehyde <=> Formate. Formaldehyde + NAD+ + H2O <=> Formate + NADH + H+ (R00604, EC 1.2.1.46). Catalysed by glutathione-independent formaldehyde dehydrogenase: fdhA (DKK66_10870).
  S-(Hydroxymethyl)glutathione <=> S-Formylglutathione. S-(Hydroxymethyl)glutathione + NAD+ <=> S-Formylglutathione + NADH + H+ (R06983, EC 1.1.1.284). Catalysed by S-(hydroxymethyl)glutathione dehydrogenase / alcohol dehydrogenase: DKK66_07245.
  S-Formylglutathione <=> Formate. S-Formylglutathione + H2O <=> Formate + Glutathione (R00527, EC 3.1.2.12). Catalysed by S-formylglutathione hydrolase: fghA (DKK66_07250).
  Molybdoenzyme molybdenum cofactor <=> Guanylyl molybdenum cofactor. Molybdoenzyme molybdenum cofactor + GTP <=> Guanylyl molybdenum cofactor + Diphosphate (R11581, EC 2.7.7.77). Catalysed by molybdenum cofactor guanylyltransferase: mobA (DKK66_07400).
  5-Oxoproline <=> L-Glutamate. ATP + 5-Oxoproline + 2 H2O <=> ADP + Orthophosphate + L-Glutamate (R00251, EC 3.5.2.9). Catalysed by 5-oxoprolinase (ATP-hydrolysing) subunit A: DKK66_15320.
  Propanoate <=> Propanoyl-CoA. ATP + Propanoate + CoA <=> AMP + Diphosphate + Propanoyl-CoA (R00925, EC 6.2.1.1, 6.2.1.17). Catalysed by acetyl-CoA synthetase: acs; propionyl-CoA synthetase: DKK66_06240.
  Propanoate <=> Propanoyl phosphate. ATP + Propanoate <=> ADP + Propanoyl phosphate (R01353, EC 2.7.2.1). Catalysed by acetate kinase: DKK66_11120, DKK66_15885.
  D-Tagatose 6-phosphate <=> D-Tagatose 1,6-bisphosphate. D-Tagatose 6-phosphate + ATP <=> D-Tagatose 1,6-bisphosphate + ADP (R03236, EC 2.7.1.11). Catalysed by ATP-dependent phosphofructokinase / diphosphate-dependent phosphofructokinase: DKK66_01765.
  myo-Inositol 4-phosphate <=> myo-Inositol. myo-Inositol 4-phosphate + H2O <=> myo-Inositol + Orthophosphate (R01186, EC 3.1.3.25). Catalysed by myo-inositol-1(or 4)-monophosphatase: DKK66_07810, DKK66_10660.
  Agmatine <=> N-Carbamoylputrescine. Agmatine + H2O <=> N-Carbamoylputrescine + Ammonia (R01416, EC 3.5.3.12). Catalysed by agmatine deiminase: aguA (DKK66_03490).
  4-Aminobutyraldehyde <=> 4-Aminobutanoate. 4-Aminobutyraldehyde + NAD+ + H2O <=> 4-Aminobutanoate + NADH + H+ (R02549, EC 1.2.1.19). Catalysed by aminobutyraldehyde dehydrogenase: DKK66_01505.
  Putrescine <=> 4-Aminobutyraldehyde. Putrescine + Pyruvate <=> 4-Aminobutyraldehyde + L-Alanine (R08714, EC 2.6.1.113). Catalysed by putrescine---pyruvate transaminase: DKK66_02080, DKK66_16325, DKK66_19575.
  Spermidine <=> 1,3-Diaminopropane + 4-Aminobutyraldehyde. Spermidine + Oxygen + H2O <=> 1,3-Diaminopropane + 4-Aminobutyraldehyde + Hydrogen peroxide (R01914, EC 1.5.99.6). Catalysed by spermidine dehydrogenase: DKK66_16065.
  Spermidine <=> 1,3-Diaminopropane + 4-Aminobutyraldehyde. Spermidine + Acceptor + H2O <=> 1,3-Diaminopropane + 4-Aminobutyraldehyde + Reduced acceptor (R01915, EC 1.5.99.6). Catalysed by spermidine dehydrogenase: DKK66_16065.
  5-Hydroxy-N-formylkynurenine <=> 5-Hydroxykynurenine. 5-Hydroxy-N-formylkynurenine + H2O <=> 5-Hydroxykynurenine + Formate (R04911, EC 3.5.1.9). Catalysed by arylformamidase: DKK66_07185.
  3,4-Dihydroxymandelaldehyde <=> 3,4-Dihydroxyphenylethyleneglycol. 3,4-Dihydroxyphenylethyleneglycol + NAD+ <=> 3,4-Dihydroxymandelaldehyde + NADH + H+ (R04880, EC 1.1.1.1). Catalysed by S-(hydroxymethyl)glutathione dehydrogenase / alcohol dehydrogenase: DKK66_07245; acetaldehyde dehydrogenase / alcohol dehydrogenase: DKK66_11430; alcohol dehydrogenase, propanol-preferring: DKK66_18880; alcohol dehydrogenase: DKK66_12160, DKK66_14195.
  L-Glutamate 5-semialdehyde <=> L-Glutamate. L-Glutamate 5-semialdehyde + NAD+ + H2O <=> L-Glutamate + NADH + H+ (R00245, EC 1.2.1.88). Catalysed by RHH-type transcriptional regulator, proline utilization regulon repressor / proline dehydrogenase / delta 1-pyrroline-5-carboxylate dehydrogenase: putA.
  Parapyruvate <=> Pyruvate. Parapyruvate <=> 2 Pyruvate (R00008, EC 4.1.3.17). Catalysed by 4-hydroxy-4-methyl-2-oxoglutarate aldolase: ligK (DKK66_18680).
  Galactitol <=> D-Tagatose. Galactitol + NAD+ <=> D-Tagatose + NADH + H+ (R02928, EC 1.1.1.16). Catalysed by galactitol 2-dehydrogenase / sorbitol dehydrogenase: DKK66_17340.
  Raffinose <=> Melibiose. Raffinose + H2O <=> Melibiose + D-Fructose (R02410, EC 3.2.1.26). Catalysed by beta-fructofuranosidase: DKK66_16125.
  Stachyose <=> D-Gal alpha 1->6D-Gal alpha 1->6D-Glucose. Stachyose + H2O <=> D-Gal alpha 1->6D-Gal alpha 1->6D-Glucose + D-Fructose (R03635, EC 3.2.1.26). Catalysed by beta-fructofuranosidase: DKK66_16125.
  sn-Glycerol 3-phosphate <=> Glycerone phosphate. sn-Glycerol 3-phosphate + NAD+ <=> Glycerone phosphate + NADH + H+ (R00842, EC 1.1.1.94). Catalysed by glycerol-3-phosphate dehydrogenase (NAD(P)+): DKK66_04000.
  sn-Glycerol 3-phosphate <=> Glycerone phosphate. sn-Glycerol 3-phosphate + NADP+ <=> Glycerone phosphate + NADPH + H+ (R00844, EC 1.1.1.94). Catalysed by glycerol-3-phosphate dehydrogenase (NAD(P)+): DKK66_04000.
  sn-Glycerol 3-phosphate <=> Glycerol. ATP + Glycerol <=> ADP + sn-Glycerol 3-phosphate (R00847, EC 2.7.1.30). Catalysed by glycerol kinase: glpK (DKK66_07915).
  sn-Glycerol 3-phosphate <=> Glycerone phosphate. sn-Glycerol 3-phosphate + FAD <=> Glycerone phosphate + FADH2 (R00848, EC 1.1.5.3). Catalysed by glycerol-3-phosphate dehydrogenase: DKK66_07925.
  sn-Glycerol 3-phosphate <=> 1-Acyl-sn-glycerol 3-phosphate. Acyl phosphate + sn-Glycerol 3-phosphate <=> 1-Acyl-sn-glycerol 3-phosphate + Orthophosphate (R12241, EC 2.3.1.275). Catalysed by acyl phosphate:glycerol-3-phosphate acyltransferase: DKK66_10480.
  1,2-Diacyl-sn-glycerol <=> Phosphatidate. ATP + 1,2-Diacyl-sn-glycerol <=> ADP + Phosphatidate (R02240, EC 2.7.1.107). Catalysed by diacylglycerol kinase (ATP): DKK66_06015; diacylglycerol kinase (ATP): DKK66_12105.
  N-Acetyl-D-glucosamine 6-phosphate <=> D-Glucosamine 6-phosphate. N-Acetyl-D-glucosamine 6-phosphate + H2O <=> D-Glucosamine 6-phosphate + Acetate (R02059, EC 3.5.1.25). Catalysed by N-acetylglucosamine-6-phosphate deacetylase: nagA (DKK66_08650).
  Ethanolamine <=> Acetaldehyde. Ethanolamine <=> Acetaldehyde + Ammonia (R00749, EC 4.3.1.7). Catalysed by ethanolamine ammonia-lyase large subunit: DKK66_00760; ethanolamine ammonia-lyase small subunit: DKK66_00765.
  CDP-diacylglycerol <=> Phosphatidylglycerophosphate. CDP-diacylglycerol + sn-Glycerol 3-phosphate <=> CMP + Phosphatidylglycerophosphate (R01801, EC 2.7.8.5). Catalysed by CDP-diacylglycerol---glycerol-3-phosphate 3-phosphatidyltransferase: pgsA (DKK66_02645).
  Phosphatidylglycerophosphate <=> Phosphatidylglycerol. Phosphatidylglycerophosphate + H2O <=> Phosphatidylglycerol + Orthophosphate (R02029, EC 3.1.3.27). Catalysed by phosphatidylglycerophosphatase A: DKK66_18210.
  Cardiolipin <=> Phosphatidylglycerol. 2 Phosphatidylglycerol <=> Cardiolipin + Glycerol (R07390, EC 2.7.8.-). Catalysed by cardiolipin synthase A/B: DKK66_10105, cls (DKK66_13415).
  D-Glucose 6-phosphate <=> D-Glucose. ATP + D-Glucose <=> ADP + D-Glucose 6-phosphate (R00299, EC 2.7.1.2). Catalysed by glucokinase: DKK66_06705.
  D-Glucose 6-phosphate <=> D-Fructose 6-phosphate (R00771, EC 5.3.1.9). Catalysed by glucose-6-phosphate isomerase: DKK66_06695, DKK66_18140.
  D-Ornithine <=> Putrescine. D-Ornithine <=> Putrescine + CO2 (R12304, EC 4.1.1.116). Catalysed by D-ornithine/D-lysine decarboxylase: lysA.
  Glutathione <=> Cys-Gly. Glutathione + H2O <=> Cys-Gly + L-Glutamate (R00494, EC 3.4.19.13). Catalysed by gamma-glutamyltranspeptidase / glutathione hydrolase: ggt (DKK66_06295).
  Cys-Gly <=> Glycine + L-Cysteine. Cys-Gly + H2O <=> L-Cysteine + Glycine (R00899, EC 3.4.11.1, 3.4.11.2, 3.4.13.-). Catalysed by leucyl aminopeptidase: DKK66_15020; aminopeptidase N: DKK66_02950; dipeptidase D: DKK66_19470.
  Glutathione <=> (5-L-Glutamyl)-L-amino acid. Glutathione + L-Amino acid <=> Cys-Gly + (5-L-Glutamyl)-L-amino acid (R01262, EC 2.3.2.2). Catalysed by gamma-glutamyltranspeptidase / glutathione hydrolase: ggt.
  Glutathione <=> R-S-Glutathione. RX + Glutathione <=> Halide + R-S-Glutathione (R03522, EC 2.5.1.18). Catalysed by glutathione S-transferase: DKK66_02710, DKK66_05825, DKK66_06595, DKK66_07705, DKK66_09850, DKK66_10950, DKK66_11880, DKK66_16205.
  R-S-Glutathione <=> R-S-Cysteinylglycine. R-S-Glutathione + H2O <=> R-S-Cysteinylglycine + L-Glutamate (R03916, EC 2.3.2.2). Catalysed by gamma-glutamyltranspeptidase / glutathione hydrolase: ggt.
  R-S-Cysteinylglycine <=> S-Substituted L-cysteine. R-S-Cysteinylglycine + H2O <=> S-Substituted L-cysteine + Glycine (R04951, EC 3.4.11.1, 3.4.11.2, 3.4.13.-). Catalysed by leucyl aminopeptidase: DKK66_15020; aminopeptidase N: DKK66_02950; dipeptidase D: DKK66_19470.
  Glutathione disulfide <=> Glutathione. Hydrogen peroxide + 2 Glutathione <=> Glutathione disulfide + 2 H2O (R00274, EC 1.11.1.9). Catalysed by glutathione peroxidase: DKK66_04230.
  Nitroalkane <=> Nitrite. Ethylnitronate + Oxygen + Reduced FMN <=> Acetaldehyde + Nitrite + FMN + H2O (R00025, EC 1.13.12.16). Catalysed by nitronate monooxygenase: DKK66_12350, DKK66_14150.
